Reactions with no subsystem in Bos taurus (part 1 of 9)
Subsystem of Bekaert2010_cattle_inferred_metabolic_network (BioModels MODEL1008120004), a genome-scale metabolic model of Bos taurus. It holds 666 reactions.

reaction | equation | compartment | EC | gene rule | PMID
Prostaglandin I2 synthase | Prostaglandin H2_C20H31O5 ⇌ Prostaglandin I2_C20H31O5 | endoplasmicReticulum | 5.3.99.4 | - | -
ISO_934 | Pregnenolone_C21H32O2 + 17alpha-Hydroxypregnenolone + 2 Nicotinamide adenine dinucleotide_C21H26N7O14P2 → 17alpha-Hydroxyprogesterone + Progesterone_C21H30O2 + 2 H+_H + 2 Nicotinamide adenine dinucleotide - reduced_C21H27N7O14P2 | cytosol | - | - | -
cytochrome P450 2A6 | coumarin_C9H6O2 + O2_O2 + H+_H + Nicotinamide adenine dinucleotide phosphate - reduced_C21H26N7O17P3 → H2O_H2O + hydroxy coumarin_C9H6O3 + Nicotinamide adenine dinucleotide phosphate_C21H25N7O17P3 | cytosol | - | - | -
lipase | monoacylglycerol 2 (homo sapiens)_C3H7O2FULLR2CO2 + H2O_H2O → R total 2 position_CO2FULLR2 + H+_H + Glycerol_C3H8O3 | cytosol | 3.1.1.23 | - | -
ISO_767 | Nicotinamide adenine dinucleotide_C21H26N7O14P2 + Hydroxypyruvate_C3H3O4 + H2O_H2O + Glyoxylate_C2H1O3 + H+_H + Nicotinamide adenine dinucleotide - reduced_C21H27N7O14P2 → Nicotinamide adenine dinucleotide_C21H26N7O14P2 + Oxalate_C2O4 + (S)-Glycerate_C3H5O4 + 2 H+_H + Nicotinamide adenine dinucleotide - reduced_C21H27N7O14P2 | cytosol | 1.2.3.5, 1.1.1.28 | - | -
retinol dehydrogenase (all-trans,NADPH) | Retinol_C20H30O + Nicotinamide adenine dinucleotide phosphate_C21H25N7O17P3 ⇌ H+_H + Retinal_C20H28O + Nicotinamide adenine dinucleotide phosphate - reduced_C21H26N7O17P3 | cytosol | 1.1.1.105 | - | -
adenosylmethionine decarboxylase | S-Adenosyl-L-methionine_C15H23N6O5S + H+_H → CO2_CO2 + S-Adenosylmethioninamine_C14H24N6O3S | cytosol | 4.1.1.50 | - | -
spermidine synthase | Putrescine_C4H14N2 + S-Adenosylmethioninamine_C14H24N6O3S → 5-Methylthioadenosine + Spermidine_C7H22N3 + H+_H | cytosol | 2.5.1.16 | - | -
_5'-methylthioadenosine phosphorylase | Phosphate_HO4P + 5-Methylthioadenosine → Adenine_C5H5N5 + 5-Methylthio-5-deoxy-D-ribose 1-phosphate_C6H11O7PS | cytosol | 2.4.2.28 | - | -
adenine phosphoribosyltransferase | Adenine_C5H5N5 + 5-Phospho-alpha-D-ribose 1-diphosphate_C5H8O14P3 → AMP_C10H12N5O7P + Diphosphate_HO7P2 | cytosol | 2.4.2.7 | - | -
phosphoribosylpyrophosphate synthetase | alpha-D-Ribose 5-phosphate_C5H9O8P + ATP_C10H12N5O13P3 ⇌ 5-Phospho-alpha-D-ribose 1-diphosphate_C5H8O14P3 + AMP_C10H12N5O7P + H+_H | cytosol | 2.7.6.1 | - | -
Adenosine monophosphate deaminase | H2O_H2O + AMP_C10H12N5O7P + H+_H → Ammonium_H4N + IMP_C10H11N4O8P | cytosol | - | - | -
ISO_580 | 5-Amino-1-(5-Phospho-D-ribosyl)imidazole-4-carboxamide + H2O_H2O + 10-Formyltetrahydrofolate + IMP_C10H11N4O8P ⇌ 5,6,7,8-Tetrahydrofolate + 2 5-Formamido-1-(5-phospho-D-ribosyl)imidazole-4-carboxamide | cytosol | 3.5.4.10, 2.1.2.3 | - | -
ISO_711 | 5,6,7,8-Tetrahydrofolate + N-Formimidoyl-L-glutamate_C6H8N2O4 + 5-Formiminotetrahydrofolate + 3 H+_H → Ammonium_H4N + 5,10-Methenyltetrahydrofolate + L-Glutamate_C5H8NO4 + 5-Formiminotetrahydrofolate | cytosol | 4.3.1.4, 2.1.2.5 | - | -
ISO_485 | L-Cysteate_C3H6NO5S + 3-Sulfino-L-alanine + L-Glutamate_C5H8NO4 + L-Aspartate_C4H6NO4 + 4 H+_H → Taurine_C2H7NO3S + 4-Aminobutanoate + Hypotaurine_C2H6NO2S + 4 CO2_CO2 + beta-Alanine_C3H7NO2 | cytosol | 4.1.1.15, 4.1.1.11 | - | -
carboxylic acid dissociation | CO2_CO2 + H2O_H2O ⇌ carbonic acid_H2CO3 | cytosol | 4.2.1.1 | - | -
ISO_479 | ATP_C10H12N5O13P3 + 5-amino-1-(5-phospho-D-ribosyl)imidazole-4-carboxylate + 5-amino-1-(5-phospho-D-ribosyl)imidazole + L-Aspartate_C4H6NO4 + CO2_CO2 ⇌ (S)-2-[5-Amino-1-(5-phospho-D-ribosyl)imidazole-4-carboxamido]succinate_C13H15N4O12P + Phosphate_HO4P + ADP_C10H12N5O10P2 + 5-amino-1-(5-phospho-D-ribosyl)imidazole-4-carboxylate + 2 H+_H | cytosol | 4.1.1.21, 6.3.2.6 | - | -
ISO_215 | (S)-2-[5-Amino-1-(5-phospho-D-ribosyl)imidazole-4-carboxamido]succinate_C13H15N4O12P + N6-(1,2-Dicarboxyethyl)-AMP_C14H14N5O11P → 5-Amino-1-(5-Phospho-D-ribosyl)imidazole-4-carboxamide + 2 Fumarate_C4H2O4 + AMP_C10H12N5O7P | cytosol | 4.3.2.2 | - | -
ISO_886 | IMP_C10H11N4O8P + 3 H2O_H2O + AMP_C10H12N5O7P + dCMP_C9H12N3O7P → 3 Phosphate_HO4P + Adenosine_C10H13N5O4 + Inosine_C10H12N4O5 + Deoxycytidine_C9H13N3O4 | cytosol | 3.1.3.5, 1.1.1.105 | - | -
adenosine kinase | ATP_C10H12N5O13P3 + Adenosine_C10H13N5O4 → ADP_C10H12N5O10P2 + AMP_C10H12N5O7P + H+_H | cytosol | 2.7.1.20 | - | -
Diacylglycerol phosphate kinase (homo sapiens) | diacylglycerol (homo sapiens)_C3H6OFULLRCO2FULLR2CO2 + ATP_C10H12N5O13P3 ⇌ ADP_C10H12N5O10P2 + H+_H + phosphatidic acid (homo sapiens)_C3H5O4PFULLRCO2FULLR2CO2 | cytosol | 2.7.1.107 | - | -
pyruvate kinase | ADP_C10H12N5O10P2 + Phosphoenolpyruvate_C3H2O6P + H+_H → Pyruvate_C3H3O3 + ATP_C10H12N5O13P3 | cytosol | 2.7.1.40 | - | -
ISO_84 | 2 ATP_C10H12N5O13P3 + Sphingosine_C18H38NO2 + Sphinganine_C18H40NO2 → Sphinganine 1-phosphate_C18H39NO5P + Sphingosine 1-phosphate_C18H37NO5P + 2 ADP_C10H12N5O10P2 + 2 H+_H | cytosol | - | - | -
ISO_773 | 4 Reduced thioredoxin_XH2 + GDP_C10H12N5O11P2 + ADP_C10H12N5O10P2 + UDP_C9H11N2O12P2 + CDP_C9H12N3O11P2 → dADP_C10H12N5O9P2 + dUDP_C9H11N2O11P2 + 4 Oxidized thioredoxin_X + dCDP_C9H12N3O10P2 + 4 H2O_H2O + dGDP_C10H12N5O10P2 | cytosol | 1.17.4.1 | - | -
ISO_612 | dIDP_C10H11N4O10P2 + GDP_C10H12N5O11P2 + 10 ATP_C10H12N5O13P3 + dADP_C10H12N5O9P2 + dUDP_C9H11N2O11P2 + dTDP_C10H13N2O11P2 + IDP_C10H11N4O11P2 + UDP_C9H11N2O12P2 + dCDP_C9H12N3O10P2 + dGDP_C10H12N5O10P2 + CDP_C9H12N3O11P2 ⇌ dUTP_C9H11N2O14P3 + dTTP_C10H13N2O14P3 + dATP_C10H12N5O12P3 + 10 ADP_C10H12N5O10P2 + GTP_C10H12N5O14P3 + dGTP_C10H12N5O13P3 + dITP_C10H11N4O13P3 + dCTP_C9H12N3O13P3 + CTP_C9H12N3O14P3 + UTP_C9H11N2O15P3 + ITP_C10H11N4O14P3 | cytosol | 2.7.4.6 | - | -
phosphoglycerate kinase | ATP_C10H12N5O13P3 + 3-Phospho-D-glycerate ⇌ ADP_C10H12N5O10P2 + 3-Phospho-D-glyceroyl phosphate_C3H4O10P2 | cytosol | 2.7.2.3 | - | -
acylphosphatase | 3-Phospho-D-glyceroyl phosphate_C3H4O10P2 + H2O_H2O → Phosphate_HO4P + 3-Phospho-D-glycerate + H+_H | cytosol | 3.6.1.7 | - | -
phosphoglycerate dehydrogenase | Nicotinamide adenine dinucleotide_C21H26N7O14P2 + 3-Phospho-D-glycerate → 3-Phosphohydroxypyruvate + H+_H + Nicotinamide adenine dinucleotide - reduced_C21H27N7O14P2 | cytosol | 1.1.1.95 | - | -
phosphoserine transaminase | 3-Phosphohydroxypyruvate + L-Glutamate_C5H8NO4 → 2-Oxoglutarate + O-Phospho-L-serine_C3H6NO6P | cytosol | 2.6.1.52 | - | -
ISO_431 | 2 2-Oxoglutarate + L-erythro-4-Hydroxyglutamate_C5H8NO5 + H+_H + 3-Sulfino-L-alanine → 2 L-Glutamate_C5H8NO4 + 4-Hydroxy-2-oxoglutarate + 3-Sulfinopyruvate | cytosol | 2.6.1.1, 2.6.1.5, 2.6.1.3, 2.6.1.58 | - | -
L-alanine transaminase | 2-Oxoglutarate + L-Alanine_C3H7NO2 ⇌ Pyruvate_C3H3O3 + L-Glutamate_C5H8NO4 | cytosol | 2.6.1.2 | - | -
gamma-glutamylcysteine synthetase | L-Cysteine_C3H7NO2S + ATP_C10H12N5O13P3 + L-Glutamate_C5H8NO4 → Phosphate_HO4P + gamma-L-Glutamyl-L-cysteine_C8H13N2O5S + ADP_C10H12N5O10P2 + H+_H | cytosol | 6.3.2.2 | - | -
ISO_673 | CMP_C9H12N3O8P + ATP_C10H12N5O13P3 + dATP_C10H12N5O12P3 + 3 GTP_C10H12N5O14P3 + dAMP_C10H12N5O6P + 2 AMP_C10H12N5O7P + dCMP_C9H12N3O7P ⇌ 3 GDP_C10H12N5O11P2 + 2 dADP_C10H12N5O9P2 + 3 ADP_C10H12N5O10P2 + dCDP_C9H12N3O10P2 + CDP_C9H12N3O11P2 | cytosol | 2.7.4.3 | - | -
ATP Creatine kinase (c) | ATP_C10H12N5O13P3 + Creatine_C4H9N3O2 ⇌ ADP_C10H12N5O10P2 + Phosphocreatine_C4H9N3O5P | cytosol | 2.7.3.2 | - | -
adenylate kinase | ATP_C10H12N5O13P3 + AMP_C10H12N5O7P ⇌ 2 ADP_C10H12N5O10P2 | cytosol | 2.7.4.3 | - | -
ISO_618 | dGMP_C10H12N5O7P + GMP_C10H12N5O8P + 2 ATP_C10H12N5O13P3 ⇌ GDP_C10H12N5O11P2 + 2 ADP_C10H12N5O10P2 + dGDP_C10H12N5O10P2 | cytosol | 2.7.4.8 | - | -
mannose-1-phosphate guanylyltransferase (GDP) | GDP_C10H12N5O11P2 + D-Mannose 1-phosphate_C6H11O9P + H+_H → GDP-D-mannose_C16H23N5O16P2 + Phosphate_HO4P | cytosol | 2.7.7.22 | - | -
ISO_0 | Dolichol phosphate, human uterine homolog_C1025H1670O40P10 + 2 GDP-D-mannose_C16H23N5O16P2 + Dolichol phosphate, human liver homolog_C1080H1758O40P10 → Dolichyl phosphate D-mannose, human liver homolog_C1140H1868O90P10 + Dolichyl phosphate D-mannose, human uterine homolog_C1085H1780O90P10 + 2 GDP_C10H12N5O11P2 | cytosol | 2.4.1.83 | - | -
ISO_53 | N,N'-Diacetylchitobiosyldiphosphodolichol, human uterine homolog_C1185H1940N20O170P20 + 2 GDP-D-mannose_C16H23N5O16P2 + N,N'-Diacetylchitobiosyldiphosphodolichol, human liver homolog_C1240H2028N20O170P20 → 2 GDP_C10H12N5O11P2 + beta-D-Mannosyldiacetylchitobiosyldiphosphodolichol, human liver homolog_C1300H2128N20O220P20 + beta-D-Mannosyldiacetylchitobiosyldiphosphodolichol, human uterine homolog_C1245H2040N20O220P20 + 2 H+_H | cytosol | 2.4.1.142 | - | -
ISO_340 | Nicotinamide adenine dinucleotide_C21H26N7O14P2 + Hydroxypyruvate_C3H3O4 + H2O_H2O + Glyoxylate_C2H1O3 + H+_H + Nicotinamide adenine dinucleotide - reduced_C21H27N7O14P2 → Oxalate_C2O4 + Nicotinamide adenine dinucleotide_C21H26N7O14P2 + (S)-Glycerate_C3H5O4 + 2 H+_H + Nicotinamide adenine dinucleotide - reduced_C21H27N7O14P2 | cytosol | 1.2.3.5, 1.1.1.27 | - | -
ISO_418 | 4 Malonyl-CoA_C24H33N7O19P3S + C20:4-CoA_C41H62N7O17P3S + stearidonyl coenzyme A_C39H58N7O17P3S + timnodonyl coenzyme A_C41H60N7O17P3S + gamma-linolenoyl-CoA_C39H60N7O17P3S + 4 O2_O2 + 20 H+_H + 16 Nicotinamide adenine dinucleotide phosphate - reduced_C21H26N7O17P3 → adrenyl coenzyme A_C43H66N7O17P3S + 4 Coenzyme A_C21H32N7O16P3S + 16 Nicotinamide adenine dinucleotide phosphate_C21H25N7O17P3 + clupanodonyl CoA_C43H64N7O17P3S + 4 CO2_CO2 + dihomo-gamma-linolenyl coenzyme A_C41H64N7O17P3S + 12 H2O_H2O + eicosatetranoyl coenzyme A_C41H62N7O17P3S | cytosol | 2.3.1.86 | - | -
ISO_322 | docosa-4,7,10,13,16-pentaenoyl coenzyme A_C43H64N7O17P3S + R total 3 Coenzyme A_CO2FULLR3C21H31N7O15P3S + C20:4-CoA_C41H62N7O17P3S + tetracosapentaenoyl coenzyme A, n-3_C45H68N7O17P3S + nervonyl coenzyme A_C45H76N7O17P3S + Octadecenoyl-CoA (n-C18:1CoA)_C39H64N7O17P3S + stearidonyl coenzyme A_C39H58N7O17P3S + cervonyl coenzyme A_C43H62N7O17P3S + R total 2 coenzyme A_CO2FULLR2C21H31N7O15P3S + Hexadecenoyl-CoA (n-C16:1CoA)_C37H60N7O17P3S + dihomo-gamma-linolenyl coenzyme A_C41H64N7O17P3S + linoleic coenzyme A_C39H62N7O17P3S + Tetradecanoyl-CoA (n-C14:0CoA)_C35H58N7O17P3S + eicosatetranoyl coenzyme A_C41H62N7O17P3S + tetracosapentaenoyl coenzyme A, n-6_C45H68N7O17P3S + alpha-Linolenoyl-CoA_C39H60N7O17P3S + 33 L-Carnitine_C7H15NO3 + adrenyl coenzyme A_C43H66N7O17P3S + trans-Octadec-2-enoyl-CoA_C39H64N7O17P3S + Hexacosanoyl-CoA (n-C26:0CoA)_C47H82N7O17P3S + Palmitoyl-CoA (n-C16:0CoA)_C37H62N7O17P3S + arachidyl coenzyme A_C41H70N7O17P3S + Stearoyl-CoA (n-C18:0CoA)_C39H66N7O17P3S + pentadecanoyl Coenzyme A_C36H60N7O17P3S + vaccenyl coenzyme A_C39H64N7O17P3S + clupanodonyl CoA_C43H64N7O17P3S + timnodonyl coenzyme A_C41H60N7O17P3S + R total Coenzyme A_CO2FULLRC21H31N7O15P3S + lignocericyl coenzyme A_C45H78N7O17P3S + heptadecanoyl coa_C38H64N7O17P3S + linoelaidyl coenzyme A_C39H62N7O17P3S + tetracosatetraenoyl coenzyme A_C45H70N7O17P3S + gamma-linolenoyl-CoA_C39H60N7O17P3S + trans-Hexadec-2-enoyl-CoA_C37H60N7O17P3S → gamma-linolenyl carnitine_C25H43NO4 + lignoceryl carnitine_C31H61NO4 + 33 Coenzyme A_C21H32N7O16P3S + tetracosapentaenoyl carnitine_C31H51NO4 + dihomo-gamma-linolenyl carnitine_C27H47NO4 + Hexadecenoyl carnitine_C23H43NO4 + octadecenoyl carnitine_C25H47NO4 + trans-Hexadec-2-enoyl carnitine_C23H43NO4 + Adrenyl carnitine_C29H49NO4 + C20:4 carnitine_C27H45NO4 + R total carnitine_CO2FULLRC7H14NO2 + L-Palmitoylcarnitine_C23H45NO4 + alpha-linolenyl carnitine_C25H43NO4 + tetradecanoyl carnitine_C21H41NO4 + Timnodonyl carnitine_C27H43NO4 + cervonyl carnitine_C29H45NO4 + pendtadenoyl carnitine_C22H43NO4 + Elaidic carnitine_C25H47NO4 + Eicosatetranoyl carnitine_C27H45NO4 + stearoylcarnitine_C25H49NO4 + R total 2 carnitine_CO2FULLR2C7H14NO2 + clupanodonyl carnitine_C29H47NO4 + arachidyl carnitine_C27H53NO4 + docosa-4,7,10,13,16-pentaenoyl carnitine_C29H47NO4 + tetracosapentaenoyl carnitine_C31H51NO4 + R total 3 carnitine_CO2FULLR3C7H14NO2 + Vaccenyl carnitine_C25H47NO4 + Nervonyl carnitine_C31H59NO4 + Linoelaidyl carnitine_C25H45NO4 + stearidonyl carnitine_C25H41NO4 + hexacosanoyl carnitine_C33H65NO4 + Linoleyl carnitine_C25H45NO4 + Tetracosatetraenoyl carnitine_C31H53NO4 + heptadecanoyl carnitine_C24H47NO4 | cytosol | 2.3.1.21 | - | -
ATP-Citrate lyase | Coenzyme A_C21H32N7O16P3S + Citrate_C6H5O7 + ATP_C10H12N5O13P3 → ADP_C10H12N5O10P2 + Oxaloacetate_C4H2O5 + Phosphate_HO4P + Acetyl-CoA_C23H34N7O17P3S | cytosol | - | - | -
Hydroxymethylglutaryl CoA synthase (ir) | Acetyl-CoA_C23H34N7O17P3S + H2O_H2O + Acetoacetyl-CoA_C25H36N7O18P3S → Coenzyme A_C21H32N7O16P3S + Hydroxymethylglutaryl-CoA_C27H39N7O20P3S + H+_H | cytosol | 4.1.3.5 | - | -
ISO_453 | Hexadecanoate (n-C16:0)_C16H31O2 + tetradecanoate (n-C14:0)_C14H27O2 + 6 Coenzyme A_C21H32N7O16P3S + arachidonic acid_C20H31O2 + 6 ATP_C10H12N5O13P3 + octadecanoate (n-C18:0)_C18H35O2 + octadecenoate (n-C18:1)_C18H33O2 + octanoate (n-C8:0)_C8H15O2 → C20:4-CoA_C41H62N7O17P3S + Octadecenoyl-CoA (n-C18:1CoA)_C39H64N7O17P3S + Tetradecanoyl-CoA (n-C14:0CoA)_C35H58N7O17P3S + Palmitoyl-CoA (n-C16:0CoA)_C37H62N7O17P3S + Stearoyl-CoA (n-C18:0CoA)_C39H66N7O17P3S + Octanoyl-CoA (n-C8:0CoA)_C29H46N7O17P3S + 6 AMP_C10H12N5O7P + 6 Diphosphate_HO7P2 | cytosol | 6.2.1.3, 6.2.1.2 | - | -
ISO_134 | Xanthosine 5'-phosphate_C10H11N4O9P + dGMP_C10H12N5O7P + Nicotinate D-ribonucleotide_C11H12NO9P + GMP_C10H12N5O8P + IMP_C10H11N4O8P + dAMP_C10H12N5O6P + 7 H2O_H2O + AMP_C10H12N5O7P → Deoxyadenosine_C10H13N5O3 + Xanthosine_C10H12N4O6 + 7 Phosphate_HO4P + Guanosine_C10H13N5O5 + Adenosine_C10H13N5O4 + Inosine_C10H12N4O5 + Deoxyguanosine_C10H13N5O4 + Nicotinate D-ribonucleoside_C11H13NO6 | cytosol | 3.1.3.5 | - | -
pyrimidine-nucleoside phosphorylase (uracil) | Phosphate_HO4P + Uridine_C9H12N2O6 ⇌ alpha-D-Ribose 1-phosphate_C5H9O8P + Uracil_C4H4N2O2 | cytosol | 2.4.2.2 | - | -
ISO_142 | alpha-D-Ribose 1-phosphate_C5H9O8P + D-Glucose 1-phosphate_C6H11O9P ⇌ alpha-D-Ribose 5-phosphate_C5H9O8P + D-Glucose 6-phosphate_C6H11O9P | cytosol | 5.4.2.7, 5.4.2.2 | - | -
glucose-6-phosphate isomerase | D-Glucose 6-phosphate_C6H11O9P ⇌ D-Fructose 6-phosphate_C6H11O9P | cytosol | 5.3.1.9 | - | -
ISO_23 | D-Erythrose 4-phosphate_C4H7O7P + alpha-D-Ribose 5-phosphate_C5H9O8P + 2 D-Xylulose 5-phosphate_C5H9O8P ⇌ 2 Glyceraldehyde 3-phosphate_C3H5O6P + D-Fructose 6-phosphate_C6H11O9P + Sedoheptulose 7-phosphate_C7H13O10P | cytosol | 2.2.1.1 | - | -
glutamine-fructose-6-phosphate transaminase | L-Glutamine_C5H10N2O3 + D-Fructose 6-phosphate_C6H11O9P → D-Glucosamine 6-phosphate_C6H13NO8P + L-Glutamate_C5H8NO4 | cytosol | 2.6.1.16 | - | -
glucosamine-6-phosphate deaminase | D-Glucosamine 6-phosphate_C6H13NO8P + H2O_H2O → Ammonium_H4N + D-Fructose 6-phosphate_C6H11O9P | cytosol | 3.5.99.6 | - | -
mannose-6-phosphate isomerase | D-Mannose 6-phosphate_C6H11O9P ⇌ D-Fructose 6-phosphate_C6H11O9P | cytosol | 5.3.1.8 | - | -
ISO_369 | D-Fructose 2,6-bisphosphate_C6H10O12P2 + ATP_C10H12N5O13P3 + D-Fructose 6-phosphate_C6H11O9P + H2O_H2O → D-Fructose 2,6-bisphosphate_C6H10O12P2 + Phosphate_HO4P + ADP_C10H12N5O10P2 + D-Fructose 6-phosphate_C6H11O9P + H+_H | cytosol | 2.7.1.105, 3.1.3.46 | - | -
ISO_501 | D-Fructose 2,6-bisphosphate_C6H10O12P2 + D-Fructose 1,6-bisphosphate_C6H10O12P2 + 2 H2O_H2O → 2 Phosphate_HO4P + 2 D-Fructose 6-phosphate_C6H11O9P | cytosol | 3.1.3.11, 3.1.3.46 | - | -
transaldolase | Sedoheptulose 7-phosphate_C7H13O10P + Glyceraldehyde 3-phosphate_C3H5O6P ⇌ D-Fructose 6-phosphate_C6H11O9P + D-Erythrose 4-phosphate_C4H7O7P | cytosol | 2.2.1.2 | - | -
phosphofructokinase | ATP_C10H12N5O13P3 + D-Fructose 6-phosphate_C6H11O9P → D-Fructose 1,6-bisphosphate_C6H10O12P2 + ADP_C10H12N5O10P2 + H+_H | cytosol | 2.7.1.11 | - | -
ISO_559 | D-Fructose 1-phosphate_C6H11O9P + D-Tagatose 1-phosphate_C6H11O9P + D-Xylulose 1-phosphate_C5H9O8P + D-Fructose 1,6-bisphosphate_C6H10O12P2 ⇌ 2 D-Glyceraldehyde_C3H6O3 + Glyceraldehyde 3-phosphate_C3H5O6P + Glycolaldehyde_C2H4O2 + 4 Dihydroxyacetone phosphate_C3H5O6P | cytosol | 4.1.2.13 | - | -
glycerol-3-phosphate dehydrogenase (NAD) | Nicotinamide adenine dinucleotide_C21H26N7O14P2 + Glycerol 3-phosphate_C3H7O6P ⇌ Dihydroxyacetone phosphate_C3H5O6P + H+_H + Nicotinamide adenine dinucleotide - reduced_C21H27N7O14P2 | cytosol | 1.1.1.94 | - | -
ISO_310 | D-Xylulose 1-phosphate_C5H9O8P + D-Fructose 1,6-bisphosphate_C6H10O12P2 + D-Fructose 1-phosphate_C6H11O9P ⇌ Glycolaldehyde_C2H4O2 + 3 Dihydroxyacetone phosphate_C3H5O6P + Glyceraldehyde 3-phosphate_C3H5O6P + D-Glyceraldehyde_C3H6O3 | cytosol | 4.1.2.13 | - | -
triose-phosphate isomerase | Dihydroxyacetone phosphate_C3H5O6P ⇌ Glyceraldehyde 3-phosphate_C3H5O6P | cytosol | 5.3.1.1 | - | -
glyceraldehyde-3-phosphate dehydrogenase | Phosphate_HO4P + Nicotinamide adenine dinucleotide_C21H26N7O14P2 + Glyceraldehyde 3-phosphate_C3H5O6P ⇌ 3-Phospho-D-glyceroyl phosphate_C3H4O10P2 + H+_H + Nicotinamide adenine dinucleotide - reduced_C21H27N7O14P2 | cytosol | 1.2.1.12 | - | -
ISO_145 | 2 Nicotinamide adenine dinucleotide phosphate_C21H25N7O17P3 + 9-cis-retinol + Retinol_C20H30O ⇌ Retinal_C20H28O + cis-9-retinal_C20H28O + 2 H+_H + 2 Nicotinamide adenine dinucleotide phosphate - reduced_C21H26N7O17P3 | cytosol | 1.1.1.105 | - | -
S-Formylglutathione hydralase | S-Formylglutathione_C11H16N3O7S + H2O_H2O ⇌ Formate_CH1O2 + Reduced glutathione_C10H16N3O6S + H+_H | cytosol | 3.1.2.12 | - | -
ISO_715 | Formate_CH1O2 + Nicotinamide adenine dinucleotide phosphate_C21H25N7O17P3 + Nicotinamide adenine dinucleotide_C21H26N7O14P2 + H2O_H2O + 10-Formyltetrahydrofolate → 5,6,7,8-Tetrahydrofolate + 2 CO2_CO2 + H+_H + Nicotinamide adenine dinucleotide - reduced_C21H27N7O14P2 + Nicotinamide adenine dinucleotide phosphate - reduced_C21H26N7O17P3 | cytosol | 1.5.1.6, 1.2.1.2 | - | -
Ornithine Decarboxylase | Ornithine_C5H13N2O2 + H+_H → CO2_CO2 + Putrescine_C4H14N2 | cytosol | 4.1.1.17 | - | -
ISO_508 | N-Methylhistamine_C6H12N3 + Methylamine_C1H6N + N-Methylputrescine_C5H16N2 + Dopamine_C8H12NO2 + 6 H2O_H2O + Aminoacetone_C3H8NO + Putrescine_C4H14N2 + 1,3-Diaminopropane + 7 O2_O2 → Methylglyoxal_C3H4O2 + 3-Methylimidazole acetaldehyde_C6H8N2O + 4-Aminobutanal + 1-Methylpyrrolinium + 3,4-Dihydroxyphenylacetaldehyde + beta-Aminopropion aldehyde_C3H8NO + 7 Ammonium_H4N + 7 Hydrogen peroxide_H2O2 + Formaldehyde_CH2O | cytosol | 1.4.3.6, 1.4.3.4 | - | -
ISO_16 | 3-Methylimidazole acetaldehyde_C6H8N2O + L-Lactaldehyde_C3H6O2 + 10 Nicotinamide adenine dinucleotide_C21H26N7O14P2 + Glycolaldehyde_C2H4O2 + 3,4-Dihydroxyphenylacetaldehyde + 2 Acetaldehyde_C2H4O + 3-Methoxy-4-hydroxyphenylglycolaldehyde + 2 Nicotinamide adenine dinucleotide phosphate_C21H25N7O17P3 + 2 Phenylacetaldehyde_C8H8O + 13 H2O_H2O + D-glucurono-6,3-lactone_C6H8O6 + D-Lactaldehyde_C3H6O2 + 3,4-Dihydroxymandelaldehyde → Glycolate_C2H3O3 + 2 Acetate_C2H3O2 + D-Glucarate_C6H8O8 + 3,4-Dihydroxymandelate + 3,4-Dihydroxyphenylacetate + 3-Methylimidazoleacetic acid_C6H7N2O2 + 2 Phenylacetic acid_C8H7O2 + L-Lactate_C3H5O3 + D-Lactate_C3H5O3 + 25 H+_H + 3-Methoxy-4-hydroxymandelate + 10 Nicotinamide adenine dinucleotide - reduced_C21H27N7O14P2 + 2 Nicotinamide adenine dinucleotide phosphate - reduced_C21H26N7O17P3 | cytosol | 1.2.1.4, 1.2.1.39, 1.2.1.5, 1.2.1.3, 1.2.1.21 | - | -
ISO_208 | Norepinephrine_C8H12NO3 + 3 S-Adenosyl-L-methionine_C15H23N6O5S + 3,4-Dihydroxyphenylacetate + Dopamine_C8H12NO2 → 3 S-Adenosyl-L-homocysteine_C14H20N6O5S + Homovanillate_C9H9O4 + L-Normetanephrine_C9H14NO3 + 3-Methoxytyramine + 3 H+_H | cytosol | 2.1.1.6 | - | -
ISO_104 | Norepinephrine_C8H12NO3 + 3-Methylimidazole acetaldehyde_C6H8N2O + L-Normetanephrine_C9H14NO3 + Nicotinamide adenine dinucleotide_C21H26N7O14P2 + Adrenaline_C9H14NO3 + Tryptamine_C10H13N2 + Tyramine_C8H12NO + 3-Methoxytyramine + Phenethylamine_C8H12N + 5-Hydroxykynurenamine + Serotonin_C10H13N2O + 3-Hydroxykynurenamine + Dopamine_C8H12NO2 + 11 H2O_H2O + 12 O2_O2 + N-Acetylputrescine_C6H15N2O → 3-Methoxy-4-hydroxyphenylacetaldehyde + N4-Acetylaminobutanal_C6H11NO2 + 4-Hydroxyphenylacetaldehyde + 3,4-Dihydroxyphenylacetaldehyde + 11 Ammonium_H4N + Methylamine_C1H6N + 3-Methylimidazoleacetic acid_C6H7N2O2 + 3-Methoxy-4-hydroxyphenylglycolaldehyde + 5-Hydroxyindoleacetaldehyde + Phenylacetaldehyde_C8H8O + 12 Hydrogen peroxide_H2O2 + Indole-3-acetaldehyde_C10H9NO + 4,8-Dihydroxyquinoline + 2 H+_H + 2 3,4-Dihydroxymandelaldehyde + 4,6-Dihydroxyquinoline + Nicotinamide adenine dinucleotide - reduced_C21H27N7O14P2 | cytosol | 1.4.3.6, 1.2.1.5, 1.4.3.4 | - | -
ISO_880 | 3-Methylimidazole acetaldehyde_C6H8N2O + L-Lactaldehyde_C3H6O2 + 10 Nicotinamide adenine dinucleotide_C21H26N7O14P2 + Glycolaldehyde_C2H4O2 + Acetaldehyde_C2H4O + 3,4-Dihydroxyphenylacetaldehyde + 3-Methoxy-4-hydroxyphenylglycolaldehyde + Nicotinamide adenine dinucleotide phosphate_C21H25N7O17P3 + 2 Phenylacetaldehyde_C8H8O + 12 H2O_H2O + D-glucurono-6,3-lactone_C6H8O6 + D-Lactaldehyde_C3H6O2 + 3,4-Dihydroxymandelaldehyde → Glycolate_C2H3O3 + Acetate_C2H3O2 + D-Glucarate_C6H8O8 + 3,4-Dihydroxymandelate + 3,4-Dihydroxyphenylacetate + 3-Methylimidazoleacetic acid_C6H7N2O2 + 2 Phenylacetic acid_C8H7O2 + L-Lactate_C3H5O3 + D-Lactate_C3H5O3 + 23 H+_H + 3-Methoxy-4-hydroxymandelate + Nicotinamide adenine dinucleotide phosphate - reduced_C21H26N7O17P3 + 10 Nicotinamide adenine dinucleotide - reduced_C21H27N7O14P2 | cytosol | 1.2.1.5, 1.2.1.39, 1.2.1.3, 1.2.1.21 | - | -
ISO_504 | 3 Coenzyme A_C21H32N7O16P3S + Acetate_C2H3O2 + 3 ATP_C10H12N5O13P3 + 2 Propionate (n-C3:0)_C3H5O2 → Phosphate_HO4P + ADP_C10H12N5O10P2 + 2 Propanoyl-CoA_C24H36N7O17P3S + Acetyl-CoA_C23H34N7O17P3S + 2 AMP_C10H12N5O7P + 2 Diphosphate_HO7P2 | cytosol | 6.2.1.13, 6.2.1.1 | - | -
acetyl-CoA hydrolase | Acetyl-CoA_C23H34N7O17P3S + H2O_H2O → Coenzyme A_C21H32N7O16P3S + Acetate_C2H3O2 + H+_H | cytosol | 3.1.2.1 | - | -
ISO_149 | 2 Coenzyme A_C21H32N7O16P3S + Acetate_C2H3O2 + 2 ATP_C10H12N5O13P3 + Propionate (n-C3:0)_C3H5O2 → Propanoyl-CoA_C24H36N7O17P3S + Acetyl-CoA_C23H34N7O17P3S + 2 AMP_C10H12N5O7P + 2 Diphosphate_HO7P2 | cytosol | 6.2.1.1, 6.2.1.16 | - | -
ISO_792 | Dodecanoyl-CoA (n-C12:0CoA)_C33H54N7O17P3S + Tetradecanoyl-CoA (n-C14:0CoA)_C35H58N7O17P3S + 15 Malonyl-CoA_C24H33N7O19P3S + Decanoyl-CoA (n-C10:0CoA)_C31H50N7O17P3S + Palmitoyl-CoA (n-C16:0CoA)_C37H62N7O17P3S + Octanoyl-CoA (n-C8:0CoA)_C29H46N7O17P3S + 2 Acetyl-CoA_C23H34N7O17P3S + 44 H+_H + 30 Nicotinamide adenine dinucleotide phosphate - reduced_C21H26N7O17P3 → Hexadecanoate (n-C16:0)_C16H31O2 + Dodecanoyl-CoA (n-C12:0CoA)_C33H54N7O17P3S + 16 Coenzyme A_C21H32N7O16P3S + Tetradecanoyl-CoA (n-C14:0CoA)_C35H58N7O17P3S + Decanoyl-CoA (n-C10:0CoA)_C31H50N7O17P3S + Palmitoyl-CoA (n-C16:0CoA)_C37H62N7O17P3S + Stearoyl-CoA (n-C18:0CoA)_C39H66N7O17P3S + 30 Nicotinamide adenine dinucleotide phosphate_C21H25N7O17P3 + Octanoyl-CoA (n-C8:0CoA)_C29H46N7O17P3S + 15 CO2_CO2 + 14 H2O_H2O | cytosol | 2.3.1.86, 2.3.1.38, 2.3.1.39, 2.3.1.41 | - | -
ISO_100 | Coenzyme A_C21H32N7O16P3S + arachidonic acid_C20H31O2 + ATP_C10H12N5O13P3 → C20:4-CoA_C41H62N7O17P3S + AMP_C10H12N5O7P + Diphosphate_HO7P2 | cytosol | 6.2.1.3 | - | -
ISO_774 | docosa-4,7,10,13,16-pentaenoyl coenzyme A_C43H64N7O17P3S + R total 3 Coenzyme A_CO2FULLR3C21H31N7O15P3S + C20:4-CoA_C41H62N7O17P3S + tetracosapentaenoyl coenzyme A, n-3_C45H68N7O17P3S + nervonyl coenzyme A_C45H76N7O17P3S + Octadecenoyl-CoA (n-C18:1CoA)_C39H64N7O17P3S + stearidonyl coenzyme A_C39H58N7O17P3S + cervonyl coenzyme A_C43H62N7O17P3S + R total 2 coenzyme A_CO2FULLR2C21H31N7O15P3S + Hexadecenoyl-CoA (n-C16:1CoA)_C37H60N7O17P3S + dihomo-gamma-linolenyl coenzyme A_C41H64N7O17P3S + linoleic coenzyme A_C39H62N7O17P3S + Tetradecanoyl-CoA (n-C14:0CoA)_C35H58N7O17P3S + eicosatetranoyl coenzyme A_C41H62N7O17P3S + tetracosapentaenoyl coenzyme A, n-6_C45H68N7O17P3S + alpha-Linolenoyl-CoA_C39H60N7O17P3S + 33 L-Carnitine_C7H15NO3 + adrenyl coenzyme A_C43H66N7O17P3S + trans-Octadec-2-enoyl-CoA_C39H64N7O17P3S + Hexacosanoyl-CoA (n-C26:0CoA)_C47H82N7O17P3S + Palmitoyl-CoA (n-C16:0CoA)_C37H62N7O17P3S + arachidyl coenzyme A_C41H70N7O17P3S + Stearoyl-CoA (n-C18:0CoA)_C39H66N7O17P3S + pentadecanoyl Coenzyme A_C36H60N7O17P3S + vaccenyl coenzyme A_C39H64N7O17P3S + clupanodonyl CoA_C43H64N7O17P3S + timnodonyl coenzyme A_C41H60N7O17P3S + R total Coenzyme A_CO2FULLRC21H31N7O15P3S + lignocericyl coenzyme A_C45H78N7O17P3S + heptadecanoyl coa_C38H64N7O17P3S + linoelaidyl coenzyme A_C39H62N7O17P3S + tetracosatetraenoyl coenzyme A_C45H70N7O17P3S + gamma-linolenoyl-CoA_C39H60N7O17P3S + trans-Hexadec-2-enoyl-CoA_C37H60N7O17P3S → gamma-linolenyl carnitine_C25H43NO4 + lignoceryl carnitine_C31H61NO4 + 33 Coenzyme A_C21H32N7O16P3S + tetracosapentaenoyl carnitine_C31H51NO4 + dihomo-gamma-linolenyl carnitine_C27H47NO4 + Hexadecenoyl carnitine_C23H43NO4 + octadecenoyl carnitine_C25H47NO4 + trans-Hexadec-2-enoyl carnitine_C23H43NO4 + Adrenyl carnitine_C29H49NO4 + C20:4 carnitine_C27H45NO4 + R total carnitine_CO2FULLRC7H14NO2 + L-Palmitoylcarnitine_C23H45NO4 + alpha-linolenyl carnitine_C25H43NO4 + tetradecanoyl carnitine_C21H41NO4 + Timnodonyl carnitine_C27H43NO4 + cervonyl carnitine_C29H45NO4 + pendtadenoyl carnitine_C22H43NO4 + Elaidic carnitine_C25H47NO4 + Eicosatetranoyl carnitine_C27H45NO4 + stearoylcarnitine_C25H49NO4 + R total 2 carnitine_CO2FULLR2C7H14NO2 + clupanodonyl carnitine_C29H47NO4 + arachidyl carnitine_C27H53NO4 + docosa-4,7,10,13,16-pentaenoyl carnitine_C29H47NO4 + tetracosapentaenoyl carnitine_C31H51NO4 + R total 3 carnitine_CO2FULLR3C7H14NO2 + Vaccenyl carnitine_C25H47NO4 + Nervonyl carnitine_C31H59NO4 + Linoelaidyl carnitine_C25H45NO4 + stearidonyl carnitine_C25H41NO4 + hexacosanoyl carnitine_C33H65NO4 + Linoleyl carnitine_C25H45NO4 + Tetracosatetraenoyl carnitine_C31H53NO4 + heptadecanoyl carnitine_C24H47NO4 | cytosol | 4.2.1.1, 2.3.1.21 | - | -
ISO_664 | Hexadecanoate (n-C16:0)_C16H31O2 + 4 Coenzyme A_C21H32N7O16P3S + arachidonic acid_C20H31O2 + 4 ATP_C10H12N5O13P3 + octadecanoate (n-C18:0)_C18H35O2 + octadecenoate (n-C18:1)_C18H33O2 → C20:4-CoA_C41H62N7O17P3S + Octadecenoyl-CoA (n-C18:1CoA)_C39H64N7O17P3S + Palmitoyl-CoA (n-C16:0CoA)_C37H62N7O17P3S + Stearoyl-CoA (n-C18:0CoA)_C39H66N7O17P3S + 4 AMP_C10H12N5O7P + 4 Diphosphate_HO7P2 | cytosol | 6.2.1.3 | - | -
ISO_539 | tetracosapentaenoyl coenzyme A, n-3_C45H68N7O17P3S + Octadecenoyl-CoA (n-C18:1CoA)_C39H64N7O17P3S + linoleic coenzyme A_C39H62N7O17P3S + alpha-Linolenoyl-CoA_C39H60N7O17P3S + trans-Octadec-2-enoyl-CoA_C39H64N7O17P3S + vaccenyl coenzyme A_C39H64N7O17P3S + 6 O2_O2 + 6 H+_H + 6 Nicotinamide adenine dinucleotide - reduced_C21H27N7O14P2 → tetracosahexaenoyl coenzyme A_C45H66N7O17P3S + stearidonyl coenzyme A_C39H58N7O17P3S + 6 Nicotinamide adenine dinucleotide_C21H26N7O14P2 + 12 H2O_H2O + gamma-linolenoyl-CoA_C39H60N7O17P3S + 3 linoelaidyl coenzyme A_C39H62N7O17P3S | cytosol | 1.14.19.1 | - | -
ISO_118 | Perillyl aldehyde_C10H14O + 12 Nicotinamide adenine dinucleotide_C21H26N7O14P2 + N4-Acetylaminobutanal_C6H11NO2 + Glycolaldehyde_C2H4O2 + pristanal_C19H38O + L-Lactaldehyde_C3H6O2 + 14 H2O_H2O + 2 Acetaldehyde_C2H4O + D-glucurono-6,3-lactone_C6H8O6 + D-Lactaldehyde_C3H6O2 + Imidazole-4-acetaldehyde_C5H6N2O + 5-Hydroxyindoleacetaldehyde + Nicotinamide adenine dinucleotide phosphate_C21H25N7O17P3 + Indole-3-acetaldehyde_C10H9NO + beta-Aminopropion aldehyde_C3H8NO → Imidazole-4-acetate_C5H5N2O2 + 2 Acetate_C2H3O2 + Perillic acid_C10H13O2 + D-Glucarate_C6H8O8 + Glycolate_C2H3O3 + pristanic acid_C19H37O2 + 5-Hydroxyindoleacetate + beta-Alanine_C3H7NO2 + Indole-3-acetate_C10H8NO2 + D-Lactate_C3H5O3 + 27 H+_H + 4-Acetamidobutanoate + 12 Nicotinamide adenine dinucleotide - reduced_C21H27N7O14P2 + L-Lactate_C3H5O3 + Nicotinamide adenine dinucleotide phosphate - reduced_C21H26N7O17P3 | cytosol | 1.2.1.4, 1.2.1.3, 1.2.1.21 | - | -